Taurine and hypotaurine metabolism in Bacteroides salanitronis (strain DSM 18170 / JCM 13567 / BL78)
Subsystem of Path2Models BMID000000141882, a genome-scale metabolic model of Bacteroides salanitronis (strain DSM 18170 / JCM 13567 / BL78). It holds 3 reactions and 13 genes.
The model assigns no subsystems; reactions are grouped by the KEGG pathway of their KEGG reaction, so a group may be only a fragment of its pathway. Arrows are two-way because the pipeline did not curate directions.

reaction | equation | compartment | EC | gene rule | PMID
MNXR4502_i: acetyl-CoA:phosphate acetyltransferase | CoA + acetyl phosphate(2-) ⇌ acetyl-CoA(4-) + phosphate | intracellular | 2.3.1.8 | Bacsa_1728 or MetaCyc_GHA0_1840_MONOMER | -
MNXR390_i: ATP:acetate phosphotransferase | acetyl phosphate(2-) + ADP ⇌ acetate + ATP | intracellular | 2.7.2.1, 2.7.2.15 | Bacsa_1729 or MetaCyc_GHA0_1841_MONOMER | -
MNXR32818_i: L-glutamate:NAD+ oxidoreductase (deaminating) | H2O + NAD(+) + L-glutamate ⇌ H(+) + NADH(2-) + NH4(+) + 2-oxoglutarate | intracellular | 1.4.1.2, 1.4.1.3, 1.4.1.4 | Bacsa_1623 or Bacsa_1653 or Bacsa_0135 or Bacsa_0923 or Bacsa_1818 or Bacsa_2705 or Bacsa_2706 or Bacsa_3288 or MetaCyc_GHA0_1735_MONOMER | -

Genes: Bacsa_1728, MetaCyc_GHA0_1840_MONOMER, Bacsa_1729, MetaCyc_GHA0_1841_MONOMER, Bacsa_1623, Bacsa_1653, Bacsa_0135, Bacsa_0923, Bacsa_1818, Bacsa_2705, Bacsa_2706, Bacsa_3288, MetaCyc_GHA0_1735_MONOMER